Cardiolipin Biosynthesis CL(i-16:0/17:0/17:0/23:0) (PW323548)

Organism: Mus musculus
Category: Metabolic
Propagated by homology from PW239554

Description:
Cardiolipin (CL) is an important component of the inner mitochondrial membrane where it constitutes about 20% of the total lipid composition. It is essential for the optimal function of numerous enzymes that are involved in mitochondrial energy metabolism (Wikipedia). Cardiolipin biosynthesis occurs mainly in the mitochondria, but there also exists an alternative synthesis route for CDP-diacylglycerol that takes place in the endoplasmic reticulum. This second route may supplement this pathway. All membrane-localized enzymes are coloured dark green in the image. First, dihydroxyacetone phosphate (or glycerone phosphate) from glycolysis is used by the cytosolic enzyme glycerol-3-phosphate dehydrogenase [NAD(+)] to synthesize sn-glycerol 3-phosphate. Second, the mitochondrial outer membrane enzyme glycerol-3-phosphate acyltransferase esterifies an acyl-group to the sn-1 position of sn-glycerol 3-phosphate to form 1-acyl-sn-glycerol 3-phosphate (lysophosphatidic acid or LPA). Third, the enzyme 1-acyl-sn-glycerol-3-phosphate acyltransferase converts LPA into phosphatidic acid (PA or 1,2-diacyl-sn-glycerol 3-phosphate) by esterifying an acyl-group to the sn-2 position of the glycerol backbone. PA is then transferred to the inner mitochondrial membrane to continue cardiolipin synthesis. Fourth, magnesium-dependent phosphatidate cytidylyltransferase catalyzes the conversion of PA into CDP-diacylglycerol. Fifth, CDP-diacylglycerol--glycerol-3-phosphate 3-phosphatidyltransferase synthesizes phosphatidylglycerophosphate (PGP). Sixth, phosphatidylglycerophosphatase and protein-tyrosine phosphatase dephosphorylates PGP to form phosphatidylglycerol (PG). Last, cardiolipin synthase catalyzes the synthesis of cardiolipin by transferring a phosphatidyl group from a second CDP-diacylglycerol to PG. It requires a divalent metal cation cofactor.

Reactions among these elements:
1. Dihydroxyacetone phosphate + NADH => Glycerol 3-phosphate + NAD; catalyst: Glycerol-3-phosphate dehydrogenase [NAD(+)], cytoplasmic (Gpd1)

Proteins:
Glycerol-3-phosphate dehydrogenase [NAD(+)], cytoplasmic (Gpd1, P13707); Glycerol-3-phosphate dehydrogenase [NAD(+)], cytoplasmic (Gpd1, Q5DTS5); 1-Acyl-sn-glycerol-3-phosphate acyltransferase epsilon (Agpat5, Q9D1E8); 1-acyl-sn-glycerol-3-phosphate acyltransferase epsilon (Agpat5, Q8CGN6); Phosphatidate cytidylyltransferase 2 (Cds2, Q99L43); Phosphatidate cytidylyltransferase 2 (Cds2, Q6NSU1); CDP-diacylglycerol--glycerol-3-phosphate 3-phosphatidyltransferase, mitochondrial (Pgs1, Q8BHF7); CDP-diacylglycerol--glycerol-3-phosphate 3-phosphatidyltransferase, mitochondrial (Pgs1, Q8R4R7); Phosphatidylglycerophosphatase and protein-tyrosine phosphatase 1 (Ptpmt1, Q66GT5); Phosphatidylglycerophosphatase and protein-tyrosine phosphatase 1 (Ptpmt1, Q9D622); Glycerol-3-phosphate acyltransferase; Cardiolipin synthase

Genes in the diagram:
Gpam, Crls1

Metabolites:
Coenzyme A; Cytidine monophosphate; Cytidine triphosphate; Dihydroxyacetone phosphate; Glycerol 3-phosphate; Heptadecanoyl-CoA; Hydrogen Ion; Isohexadecanoyl-CoA; NAD; NADH; PG(16:0/16:0); Phosphate; Pyrophosphate; Water